# 2-Acyl-sn-glycero-3-phosphoglycerol (N-C14:1) metabolism (SMP0701333)

Organism: Mitsuokella jalaludinii
Category: Metabolite Pathway / Metabolic
Propagated by homology from SMP0653534

## Description
The metabolism of 1-Acyl-sn-glycero-3-phosphoethanolamine compounds represents a tightly coordinated sequence of biosynthetic and degradative processes that connect lipid metabolism with central carbon pathways such as glycolysis. The pathway typically begins with the formation of glycerol 3-phosphate, generated through the NADPH-dependent reduction of dihydroxyacetone phosphate (DHAP) by glycerol-3-phosphate dehydrogenase, linking the lipid pathway to glycolytic intermediates. This glycerol 3-phosphate then serves as a foundational scaffold for phospholipid biosynthesis. In the first acylation step, glycerol-3-phosphate acyltransferase transfers an acyl group from a corresponding acyl-CoA (such as lauroyl-, myristoyl-, or palmitoyl-CoA) to the sn-1 position, producing a lysophosphatidic acid (LysoPA) species. A second acyl chain, typically unsaturated, is added at the sn-2 position by 1-acylglycerol-3-phosphate O-acyltransferase, forming a fully acylated phosphatidic acid (PA). This PA is then activated by CDP-diglyceride synthetase using cytidine triphosphate (CTP) to yield CDP-diacylglycerol (CDP-DG), a key intermediate in the biosynthesis of phospholipids. Through the action of phosphatidylserine synthase, L-serine is incorporated to form phosphatidylserine (PS), which is subsequently decarboxylated by phosphatidylserine decarboxylase to produce phosphatidylethanolamine (PE). This PE can then undergo N-acylation of its ethanolamine headgroup, catalyzed by phospholipase A1, which transfers an additional acyl group (often saturated) from an acyl-CoA to form 1-Acyl-sn-glycero-3-phosphoethanolamine (N-acyl-PE). At this point, the N-acyl-PE molecule may function as a membrane-associated signaling or structural lipid. However, it can also be routed back into central metabolism. Glycerophosphoryl diester phosphodiesterase hydrolyzes the compound to yield 1-acyl-sn-glycerol 3-phosphate, ethanolamine, and a proton. The liberated ethanolamine is further catabolized by ethanolamine ammonia-lyase, which converts it into acetaldehyde and ammonia. Acetaldehyde is then oxidized by acetaldehyde dehydrogenase in the presence of NAD⁺ and Coenzyme A to form acetyl-CoA, a core metabolic intermediate that feeds directly into the TCA cycle or glycolysis via the acetyl-CoA.